Nicotinate and nicotinamide metabolism in Ligilactobacillus salivarius
Subsystem of Lactobacillus salivarius GJ-24 (Tjmoutinho/Lactobacillus), a genome-scale metabolic model of Ligilactobacillus salivarius. It holds 8 reactions and 7 genes.
The model file names no subsystems; reactions are grouped by the subsystem or pathway that their identifiers have in BiGG, VMH, KEGG or MetaCyc, so a group may be only a fragment of its pathway.

1. Nicotinamide amidohydrolase, EC 3.5.1.19, 3.5.1.4
   H2O + Nicotinamide => NH3 + Niacin  (cytosol)
   Genes: 1041521_._3_._peg_._477

2. Nicotinate D-ribonucleotide:diphosphate phosphoribosyltransferase, EC 2.4.2.11
   PPi + Nicotinate ribonucleotide <=> PRPP + Niacin  (cytosol)
   Genes: 1041521_._3_._peg_._744

3. Nicotinate-nucleotide:pyrophosphate phosphoribosyltransferase (carboxylating), EC 2.4.2.19
   H+ + PRPP + Quinolinate => CO2 + PPi + Nicotinate ribonucleotide  (cytosol)
   Genes: 1041521_._3_._peg_._695

4. ATP:nicotinamide-nucleotide adenylyltransferase, EC 2.7.7.1, 2.7.7.18
   ATP + Nicotinate ribonucleotide <=> PPi + Deamido-NAD  (cytosol)
   Genes: 1041521_._3_._peg_._1444 or 1041521_._3_._peg_._1444

5. deamido-NAD+:ammonia ligase (AMP-forming), EC 6.3.1.5, 6.3.5.1
   ATP + NH3 + Deamido-NAD => NAD + PPi + AMP + 2 H+  (cytosol)
   Genes: 1041521_._3_._peg_._745

6. ATP:N-ribosylnicotinamide 5'-phosphotransferase, EC 2.7.1.22
   ATP + N-Ribosylnicotinamide <=> ADP + H+ + Nicotinamide ribonucleotide  (cytosol)
   Genes: 1041521_._3_._peg_._1309

7. ATP:nicotinamide-nucleotide adenylyltransferase, EC 2.7.7.1, 2.7.7.18
   ATP + Nicotinamide ribonucleotide <=> NAD + PPi  (cytosol)
   Genes: 1041521_._3_._peg_._1444

8. ATP:NAD+ 2'-phosphotransferase, EC 2.7.1.23
   ATP + NAD <=> NADP + ADP + H+  (cytosol)
   Genes: 1041521_._3_._peg_._700